glycolysis IV (plant cytosol) in an organism or community that the file does not name
Subsystem of output_orthofinder_from_LF82 (PaulineGHG/aucomana), a genome-scale metabolic model of an organism or community that the file does not name. It holds 8 reactions and 11 genes.

reaction | equation | compartment | EC | gene rule | PMID
enolase | 2-phospho-D-glycerate <=> H2O + phosphoenolpyruvate | cytosol | - | SF2794 | -
Pyruvate kinase II | H+ + phosphoenolpyruvate + ADP => pyruvate + ATP | cytosol | - | (SF1864) or (SF1705) | -
phosphoglycerate mutase gpmB | 2-phospho-D-glycerate <=> 3-phospho-D-glycerate | cytosol | - | SF4427 | -
Phosphoglycerate kinase | 3-phospho-D-glycerate + ATP <=> 3-phospho-D-glyceroyl phosphate + ADP | cytosol | - | SF2911 | -
glyceraldehyde-3-phosphate dehydrogenase c | D-glyceraldehyde 3-phosphate + phosphate + NAD+ <=> H+ + 3-phospho-D-glyceroyl phosphate + NADH | cytosol | - | (SF1795) or (SF1444) | -
6-phosphofructokinase isozyme 2 | ATP + β-D-fructofuranose 6-phosphate => H+ + ADP + β-D-fructose 1,6-bisphosphate | cytosol | - | (SF1507) or (SF3994) | -
Fructose-bisphosphate aldolase | β-D-fructose 1,6-bisphosphate <=> glycerone phosphate + D-glyceraldehyde 3-phosphate | cytosol | - | SF2910 | -
Triosephosphate isomerase | D-glyceraldehyde 3-phosphate <=> glycerone phosphate | cytosol | - | SF3997 | -

Genes: SF2794, SF4427, SF1507, SF3994, SF2910, SF1795, SF1444, SF1864, SF1705, SF2911, SF3997